Tyrosine metabolism in Chloroflexus aggregans DSM 9485
Subsystem of KBase model GCF_000021945.1, a genome-scale metabolic model of Chloroflexus aggregans DSM 9485. It holds 6 reactions and 5 genes.
The model file names no subsystems; reactions are grouped by the subsystem or pathway that their identifiers have in BiGG, VMH, KEGG or MetaCyc, so a group may be only a fragment of its pathway.

reaction | equation | compartment | EC | gene rule | PMID
rxn02885_c0: rxn02885 | 2-Hydroxyhepta-2,4-dienedioate -> 2-Oxohept-3-enedioate | cytosol | 5.3.2.M1, 5.3.3.- | CAGG_RS11105 | -
rxn01203_c0: rxn01203 | 2,4-Dihydroxyhept-2-enedioate -> Pyruvate + 4-Oxobutanoate | cytosol | 4.1.2.- | CAGG_RS08910 | -
rxn03055_c0: 5-carboxymethyl-2-hydroxymuconic-semialdehyde:NAD+ oxidoreductase | H2O + NAD + 5-Carboxymethyl-2-hydroxymuconic semialdehyde -> NADH + 2 H+ + 5-Carboxymethyl-2-hydroxymuconate | cytosol | 1.1.1.312, 1.2.1.45, 1.2.1.60 | CAGG_RS10140 | -
rxn02363_c0: 3-Hydroxyphenylacetate,NADH:oxygen oxidoreductase (3-hydroxylating) | NADH + O2 + H+ + 3-Hydroxyphenylacetate -> H2O + NAD + Homoprotocatechuate | cytosol | 1.14.13.3, 1.14.14.9 | CAGG_RS10100 | -
rxn00529_c0: L-tyrosine carboxy-lyase (tyramine-forming) | H+ + L-Tyrosine -> CO2 + Tyramine | cytosol | 4.1.1.25, 4.1.1.28 | CAGG_RS05575 | -
rxn01945_c0: 4-hydroxyphenylacetate,NADH:oxygen oxidoreductase (3-hydroxylating) | NADH + O2 + H+ + 4-Hydroxyphenylacetate -> H2O + NAD + Homoprotocatechuate | cytosol | 1.14.13.3, 1.14.14.9 | CAGG_RS10100 | -

Genes: CAGG_RS11105, CAGG_RS08910, CAGG_RS10140, CAGG_RS10100, CAGG_RS05575